Cardiolipin Biosynthesis CL(18:4(6Z,9Z,12Z,15Z)/18:2(9Z,12Z)/22:5(4Z,7Z,10Z,13Z,16Z)/18:0) (SMP0219983)

Organism: Homo sapiens
Category: Metabolite Pathway / Metabolic

Description:
Cardiolipin (CL) is an important component of the inner mitochondrial membrane where it constitutes about 20% of the total lipid composition. It is essential for the optimal function of numerous enzymes that are involved in mitochondrial energy metabolism (Wikipedia). Cardiolipin biosynthesis occurs mainly in the mitochondria, but there also exists an alternative synthesis route for CDP-diacylglycerol that takes place in the endoplasmic reticulum. This second route may supplement this pathway. All membrane-localized enzymes are coloured dark green in the image. First, dihydroxyacetone phosphate (or glycerone phosphate) from glycolysis is used by the cytosolic enzyme glycerol-3-phosphate dehydrogenase [NAD(+)] to synthesize sn-glycerol 3-phosphate. Second, the mitochondrial outer membrane enzyme glycerol-3-phosphate acyltransferase esterifies an acyl-group to the sn-1 position of sn-glycerol 3-phosphate to form 1-acyl-sn-glycerol 3-phosphate (lysophosphatidic acid or LPA). Third, the enzyme 1-acyl-sn-glycerol-3-phosphate acyltransferase converts LPA into phosphatidic acid (PA or 1,2-diacyl-sn-glycerol 3-phosphate) by esterifying an acyl-group to the sn-2 position of the glycerol backbone. PA is then transferred to the inner mitochondrial membrane to continue cardiolipin synthesis. Fourth, magnesium-dependent phosphatidate cytidylyltransferase catalyzes the conversion of PA into CDP-diacylglycerol. Fifth, CDP-diacylglycerol--glycerol-3-phosphate 3-phosphatidyltransferase synthesizes phosphatidylglycerophosphate (PGP). Sixth, phosphatidylglycerophosphatase and protein-tyrosine phosphatase dephosphorylates PGP to form phosphatidylglycerol (PG). Last, cardiolipin synthase catalyzes the synthesis of cardiolipin by transferring a phosphatidyl group from a second CDP-diacylglycerol to PG. It requires a divalent metal cation cofactor.

Reactions among these elements:
1. Dihydroxyacetone phosphate + NADH => Glycerol 3-phosphate + NAD; catalysed by Glycerol-3-phosphate dehydrogenase [NAD(+)], cytoplasmic (GPD1)
2. Stearidonoyl-CoA + Glycerol 3-phosphate => Coenzyme A + LysoPA(18:4(6Z,9Z,12Z,15Z)/0:0); catalysed by Glycerol-3-phosphate acyltransferase (GPAM)

Proteins:
Glycerol-3-phosphate dehydrogenase [NAD(+)], cytoplasmic (GPD1, P21695); 1-Acyl-sn-glycerol-3-phosphate acyltransferase epsilon (AGPAT5, Q9NUQ2); Phosphatidate cytidylyltransferase 2 (CDS2, O95674); CDP-diacylglycerol--glycerol-3-phosphate 3-phosphatidyltransferase, mitochondrial (PGS1, Q32NB8); Phosphatidylglycerophosphatase and protein-tyrosine phosphatase 1 (PTPMT1, Q8WUK0); Cardiolipin synthase (CRLS1, Q9UJA2); Glycerol-3-phosphate acyltransferase

Genes in the diagram:
GPAM

Metabolites:
CDP-DG(22:5(4Z,7Z,10Z,13Z,16Z)/18:0); Coenzyme A; Cytidine monophosphate; Cytidine triphosphate; Dihydroxyacetone phosphate; Glycerol 3-phosphate; Hydrogen Ion; Linoleoyl-CoA; LysoPA(18:4(6Z,9Z,12Z,15Z)/0:0); NAD; NADH; PA(18:4(6Z,9Z,12Z,15Z)/18:2(9Z,12Z)); PG(16:0/16:0); Phosphate; Pyrophosphate; Stearidonoyl-CoA; Water

References:
PMID 16678169, PMID 21173190, PMID 22409430, PMID 16460752, PMID 24549054, PMID 7772607, PMID 14702039, PMID 17974005